One subsystem of UTI89 (PaulineGHG/aucomana), a genome-scale metabolic model of an organism or community that the file does not name: 6 reactions and 5 genes.

- adenosine + H+ + H2O → inosine + ammonium in the cytosol. adenosine deaminase, encoded by UTI89_C1811.
- inosine + phosphate ⇌ hypoxanthine + α-D-ribose-1-phosphate in the cytosol. purine nucleoside phosphorylase, encoded by UTI89_C5155.
- adenosine + phosphate ⇌ adenine + α-D-ribose-1-phosphate in the cytosol. purine nucleoside phosphorylase, encoded by UTI89_C5155.
- α-D-ribose-1-phosphate ⇌ D-ribose 5-phosphate in the cytosol. phosphopentomutase, encoded by (UTI89_C5154) or (UTI89_C3878).
- guanosine + phosphate ⇌ guanine + α-D-ribose-1-phosphate in the cytosol. purine nucleoside phosphorylase, encoded by UTI89_C5155.
- xanthosine + phosphate → α-D-ribose-1-phosphate + xanthine in the cytosol. purine nucleoside phosphorylase, encoded by (UTI89_C5155) or (UTI89_C2739).

Subsystem: purine ribonucleosides degradation